Organism: Mus musculus
Category: Metabolite Pathway / Metabolic

Description
A triglyceride (TG, triacylglycerol, TAG, or triacylglyceride) is an ester derived from glycerol and three fatty acids. Triglycerides are the main constituents of body fat in humans and other animals, as well as vegetable fat. They are also present in the blood to enable the bidirectional transference of adipose fat and blood glucose from the liver, and are a major component of human skin oils. (Wikipedia) De novo biosynthesis of triglycerides is also known as the phosphatidic acid pathway, and it is mainly associated with the liver and adipose tissue. All membrane-localized enzymes are coloured dark green in the image. First, dihydroxyacetone phosphate (or glycerone phosphate) from glycolysis is used by the cytosolic enzyme glycerol-3-phosphate dehydrogenase [NAD(+)] to synthesize sn-glycerol 3-phosphate. Second, the mitochondrial outer membrane enzyme glycerol-3-phosphate acyltransferase esterifies an acyl-group to the sn-1 position of sn-glycerol 3-phosphate to form 1-acyl-sn-glycerol 3-phosphate (lysophosphatidic acid or LPA). The next three steps are localized to the endoplasmic reticulum membrane. The enzyme 1-acyl-sn-glycerol-3-phosphate acyltransferase converts LPA into phosphatidic acid (1,2-diacyl-sn-glycerol 3-phosphate) by esterifying an acyl-group to the sn-2 position of the glycerol backbone. Next, magnesium-dependent phosphatidate phosphatase catalyzes the conversion of phosphatidic acid into diacylglycerol. Last, the enzyme diacylglycerol O-acyltransferase synthesizes triacylglycerol from diacylglycerol and a fatty acyl-CoA.

Reactions among these elements
1. Dihydroxyacetone phosphate + NADH => Glycerol 3-phosphate + NAD; catalysed by Glycerol-3-phosphate dehydrogenase [NAD(+)], cytoplasmic (Gpd1)
2. Isotetracosanoyl-CoA + Glycerol 3-phosphate => Coenzyme A + LysoPA(i-24:0/0:0); catalysed by Glycerol-3-phosphate acyltransferase (Gpam)
3. LysoPA(i-24:0/0:0) + Isopentadecanoyl-CoA => Coenzyme A + PA(i-24:0/i-15:0); catalysed by 1-Acyl-sn-glycerol-3-phosphate acyltransferase (Agpat2)
4. PA(i-24:0/i-15:0) + Water => DG(i-24:0/i-15:0/0:0) + Phosphate; catalysed by Phosphatidate phosphatase (Lpin1)

Proteins
Glycerol-3-phosphate dehydrogenase [NAD(+)], cytoplasmic (Gpd1, P13707)

Metabolites
Coenzyme A; DG(i-24:0/i-15:0/0:0); Dihydroxyacetone phosphate; Glycerol 3-phosphate; Hydrogen Ion; Isopentadecanoyl-CoA; Isotetracosanoyl-CoA; LysoPA(i-24:0/0:0); NAD; NADH; PA(i-24:0/i-15:0); Phosphate; TG(i-24:0/i-15:0/16:0); Water

References
PMID 3027100, PMID 3755721, PMID 3015943, PMID 1721057, PMID 16682971, PMID 16141072, PMID 9299423, PMID 14656967, PMID 15367102, PMID 11792863, PMID 11138012, PMID 9789033

Pathway: De Novo Triacylglycerol Biosynthesis TG(i-24:0/i-15:0/16:0) (SMP0149899)